Purine metabolism - Brucella canis Oliveri
KEGG pathway bol00230
Organism: Brucella canis Oliveri (Prokaryotes > Bacteria > Alphaproteobacteria > Brucella)
Projected from a reference pathway through KEGG orthologs, so not all of it need apply to this organism.
Class: Metabolism > Nucleotide metabolism

De novo purine biosynthesis, PRPP + glutamine => IMP (module M00048, complete in this genome)
1) 5-Phospho-alpha-D-ribose 1-diphosphate + L-Glutamine => 5-Phosphoribosylamine. 5-Phosphoribosylamine + Diphosphate + L-Glutamate <=> L-Glutamine + 5-Phospho-alpha-D-ribose 1-diphosphate + H2O (R01072, EC 2.4.2.14). Catalysed by amidophosphoribosyltransferase: purF (BCOUA_I0446).
2) 5-Phosphoribosylamine => 5'-Phosphoribosylglycinamide. ATP + 5-Phosphoribosylamine + Glycine <=> ADP + Orthophosphate + 5'-Phosphoribosylglycinamide (R04144, EC 6.3.4.13). Catalysed by phosphoribosylamine---glycine ligase: purD (BCOUA_I0414).
3) 5'-Phosphoribosylglycinamide => 5'-Phosphoribosyl-N-formylglycinamide. 10-Formyltetrahydrofolate + 5'-Phosphoribosylglycinamide <=> Tetrahydrofolate + 5'-Phosphoribosyl-N-formylglycinamide (R04325, EC 2.1.2.2). Catalysed by phosphoribosylglycinamide formyltransferase 1: purN (BCOUA_I0709).
4) 5'-Phosphoribosyl-N-formylglycinamide => 2-(Formamido)-N1-(5'-phosphoribosyl)acetamidine. ATP + 5'-Phosphoribosyl-N-formylglycinamide + L-Glutamine + H2O <=> ADP + Orthophosphate + 2-(Formamido)-N1-(5'-phosphoribosyl)acetamidine + L-Glutamate (R04463, EC 6.3.5.3). Catalysed by phosphoribosylformylglycinamidine synthase subunit PurS: BCOUA_I0841; phosphoribosylformylglycinamidine synthase subunit PurQ / glutaminase: purQ (BCOUA_I0840); phosphoribosylformylglycinamidine synthase subunit PurL: purL (BCOUA_I0837).
5) 2-(Formamido)-N1-(5'-phosphoribosyl)acetamidine => Aminoimidazole ribotide. ATP + 2-(Formamido)-N1-(5'-phosphoribosyl)acetamidine <=> ADP + Orthophosphate + Aminoimidazole ribotide (R04208, EC 6.3.3.1). Catalysed by phosphoribosylformylglycinamidine cyclo-ligase: purM (BCOUA_I0710).
6) Aminoimidazole ribotide => 5-Carboxyamino-1-(5-phospho-D-ribosyl)imidazole. ATP + Aminoimidazole ribotide + HCO3- <=> ADP + Orthophosphate + 5-Carboxyamino-1-(5-phospho-D-ribosyl)imidazole (R07404, EC 6.3.4.18). Catalysed by 5-(carboxyamino)imidazole ribonucleotide synthase: purK (BCOUA_I1745).
7) 5-Carboxyamino-1-(5-phospho-D-ribosyl)imidazole <=> 1-(5-Phospho-D-ribosyl)-5-amino-4-imidazolecarboxylate (R07405, EC 5.4.99.18). Catalysed by 5-(carboxyamino)imidazole ribonucleotide mutase: purE (BCOUA_I1744).
8) 1-(5-Phospho-D-ribosyl)-5-amino-4-imidazolecarboxylate <=> 1-(5'-Phosphoribosyl)-5-amino-4-(N-succinocarboxamide)-imidazole. ATP + 1-(5-Phospho-D-ribosyl)-5-amino-4-imidazolecarboxylate + L-Aspartate <=> ADP + Orthophosphate + 1-(5'-Phosphoribosyl)-5-amino-4-(N-succinocarboxamide)-imidazole (R04591, EC 6.3.2.6). Catalysed by phosphoribosylaminoimidazole-succinocarboxamide synthase: purC (BCOUA_I0842).
9) 1-(5'-Phosphoribosyl)-5-amino-4-(N-succinocarboxamide)-imidazole <=> 1-(5'-Phosphoribosyl)-5-amino-4-imidazolecarboxamide. 1-(5'-Phosphoribosyl)-5-amino-4-(N-succinocarboxamide)-imidazole <=> Fumarate + 1-(5'-Phosphoribosyl)-5-amino-4-imidazolecarboxamide (R04559, EC 4.3.2.2). Catalysed by adenylosuccinate lyase: purB (BCOUA_I0849).
10) 1-(5'-Phosphoribosyl)-5-amino-4-imidazolecarboxamide => 1-(5'-Phosphoribosyl)-5-formamido-4-imidazolecarboxamide. 10-Formyltetrahydrofolate + 1-(5'-Phosphoribosyl)-5-amino-4-imidazolecarboxamide <=> Tetrahydrofolate + 1-(5'-Phosphoribosyl)-5-formamido-4-imidazolecarboxamide (R04560, EC 2.1.2.3). Catalysed by phosphoribosylaminoimidazolecarboxamide formyltransferase / IMP cyclohydrolase: purH (BCOUA_I1816).
11) 1-(5'-Phosphoribosyl)-5-formamido-4-imidazolecarboxamide <=> IMP. IMP + H2O <=> 1-(5'-Phosphoribosyl)-5-formamido-4-imidazolecarboxamide (R01127, EC 3.5.4.10). Catalysed by phosphoribosylaminoimidazolecarboxamide formyltransferase / IMP cyclohydrolase: purH.

Adenine ribonucleotide degradation, AMP => Urate (module M00958, complete in this genome)
1) AMP => IMP. Reaction R00181. No gene is listed for this step.
2) IMP => Inosine. IMP + H2O <=> Inosine + Orthophosphate (R01126, EC 3.1.3.5). Catalysed by 5'/3'-nucleotidase: surE (BCOUA_I0886).
3) From the substrate of step 1: AMP => Adenosine. AMP + H2O <=> Adenosine + Orthophosphate (R00183, EC 3.1.3.5). Catalysed by 5'/3'-nucleotidase: surE.
4) Adenosine => Inosine. Adenosine + H2O <=> Inosine + Ammonia (R01560, EC 3.5.4.4). Catalysed by purine-nucleoside/S-methyl-5'-thioadenosine phosphorylase / adenosine deaminase: BCOUA_I1530.
5) Inosine <=> Hypoxanthine. Inosine + Orthophosphate <=> Hypoxanthine + alpha-D-Ribose 1-phosphate (R01863, EC 2.4.2.1). Catalysed by purine-nucleoside/S-methyl-5'-thioadenosine phosphorylase / adenosine deaminase: BCOUA_I1530.
6) Hypoxanthine => Xanthine. Hypoxanthine + NAD+ + H2O <=> Xanthine + NADH + H+ (R01768, EC 1.17.1.4). Catalysed by xanthine dehydrogenase small subunit: BCOUA_I0349; xanthine dehydrogenase large subunit: BCOUA_I0350.
7) Xanthine => Urate. Xanthine + NAD+ + H2O <=> Urate + NADH + H+ (R02103, EC 1.17.1.4). Catalysed by xanthine dehydrogenase small subunit: BCOUA_I0349; xanthine dehydrogenase large subunit: BCOUA_I0350.

Guanine ribonucleotide biosynthesis, IMP => GDP,GTP (module M00050, complete in this genome)
1) IMP => Xanthosine 5'-phosphate. IMP + NAD+ + H2O <=> Xanthosine 5'-phosphate + NADH + H+ (R01130, EC 1.1.1.205). Catalysed by IMP dehydrogenase: guaB (BCOUA_II0352).
2) Xanthosine 5'-phosphate => GMP. ATP + Xanthosine 5'-phosphate + Ammonia <=> AMP + Diphosphate + GMP (R01230, EC 6.3.5.2). Catalysed by GMP synthase (glutamine-hydrolysing): guaA (BCOUA_II0361). Alternatively: ATP + Xanthosine 5'-phosphate + L-Glutamine + H2O <=> AMP + Diphosphate + GMP + L-Glutamate (R01231, EC 6.3.5.2). Catalysed by GMP synthase (glutamine-hydrolysing): guaA.
3) GMP <=> GDP. ATP + GMP <=> ADP + GDP (R00332, EC 2.7.4.8). Catalysed by guanylate kinase: gmk (BCOUA_I0464).
4) GDP <=> GTP. ATP + GDP <=> ADP + GTP (R00330, EC 2.7.4.6). Catalysed by nucleoside-diphosphate kinase: ndk (BCOUA_I0694).

Adenine ribonucleotide biosynthesis, IMP => ADP,ATP (module M00049, complete in this genome)
1) IMP => N6-(1,2-Dicarboxyethyl)-AMP. GTP + IMP + L-Aspartate <=> GDP + Orthophosphate + N6-(1,2-Dicarboxyethyl)-AMP (R01135, EC 6.3.4.4). Catalysed by adenylosuccinate synthase: purA (BCOUA_I1683).
2) N6-(1,2-Dicarboxyethyl)-AMP => AMP. N6-(1,2-Dicarboxyethyl)-AMP <=> Fumarate + AMP (R01083, EC 4.3.2.2). Catalysed by adenylosuccinate lyase: purB.
3) AMP <=> ADP. ATP + AMP <=> 2 ADP (R00127, EC 2.7.4.3). Catalysed by adenylate kinase: BCOUA_I0724, adk (BCOUA_I1212).
4) ADP <=> ATP. ATP + NDP <=> ADP + Nucleoside triphosphate (R00331, EC 2.7.4.6). Catalysed by nucleoside-diphosphate kinase: ndk.

Deoxyribonucleotide biosynthesis, ADP/GDP/CDP/UDP => dATP/dGTP/dCTP/dUTP (module M00053, complete in this genome)
1) ADP => dADP. dADP + Thioredoxin disulfide + H2O <=> Thioredoxin + ADP (R02017, EC 1.17.4.1). Catalysed by ribonucleoside-diphosphate reductase alpha chain: BCOUA_I1043, nrdE (BCOUA_II0316); ribonucleoside-diphosphate reductase beta chain: nrdF (BCOUA_II0317).
2) dADP <=> dATP. ATP + dADP <=> ADP + dATP (R01137, EC 2.7.4.6). Catalysed by nucleoside-diphosphate kinase: ndk.
3) New starting compound: GDP => dGDP. dGDP + Thioredoxin disulfide + H2O <=> GDP + Thioredoxin (R02019, EC 1.17.4.1). Catalysed by ribonucleoside-diphosphate reductase alpha chain: BCOUA_I1043, nrdE; ribonucleoside-diphosphate reductase beta chain: nrdF.
4) dGDP <=> dGTP. ATP + dGDP <=> ADP + dGTP (R01857, EC 2.7.4.6). Catalysed by nucleoside-diphosphate kinase: ndk.
5) New starting compound: CDP => dCDP. dCDP + Thioredoxin disulfide + H2O <=> Thioredoxin + CDP (R02024, EC 1.17.4.1). Catalysed by ribonucleoside-diphosphate reductase alpha chain: BCOUA_I1043, nrdE; ribonucleoside-diphosphate reductase beta chain: nrdF.
6) dCDP => dCTP. ATP + dCDP <=> ADP + dCTP (R02326, EC 2.7.4.6). Catalysed by nucleoside-diphosphate kinase: ndk.
7) New starting compound: UDP => dUDP. dUDP + Thioredoxin disulfide + H2O <=> Thioredoxin + UDP (R02018, EC 1.17.4.1). Catalysed by ribonucleoside-diphosphate reductase alpha chain: BCOUA_I1043, nrdE; ribonucleoside-diphosphate reductase beta chain: nrdF.
8) dUDP => dUTP. ATP + dUDP <=> ADP + dUTP (R02331, EC 2.7.4.6). Catalysed by nucleoside-diphosphate kinase: ndk.

Guanine ribonucleotide degradation, GMP => Urate (module M00959, complete in this genome)
1) GMP => Guanosine. GMP + H2O <=> Guanosine + Orthophosphate (R01227, EC 3.1.3.5). Catalysed by 5'/3'-nucleotidase: surE.
2) Guanosine <=> Guanine. Guanosine + Orthophosphate <=> Guanine + alpha-D-Ribose 1-phosphate (R02147, EC 2.4.2.1). Catalysed by purine-nucleoside/S-methyl-5'-thioadenosine phosphorylase / adenosine deaminase: BCOUA_I1530.
3) Guanine => Xanthine. Guanine + H2O <=> Xanthine + Ammonia (R01676, EC 3.5.4.3). Catalysed by guanine deaminase: BCOUA_I0354.
4) Xanthine => Urate. Reaction R02103 (BCOUA_I0349, BCOUA_I0350), as in step 7 of module M00958.

Further reactions
  5-Hydroxyisourate => 5-Hydroxy-2-oxo-4-ureido-2,5-dihydro-1H-imidazole-5-carboxylate. 5-Hydroxyisourate + H2O <=> 5-Hydroxy-2-oxo-4-ureido-2,5-dihydro-1H-imidazole-5-carboxylate (R06601, EC 3.5.2.17). Catalysed by 5-hydroxyisourate hydrolase: BCOUA_I0508.
  (S)-Allantoin <=> Allantoate. (S)-Allantoin + H2O <=> Allantoate (R02425, EC 3.5.2.5). Catalysed by allantoinase: BCOUA_I0347.
  D-Ribose 5-phosphate => 5-Phospho-alpha-D-ribose 1-diphosphate. ATP + D-Ribose 5-phosphate <=> AMP + 5-Phospho-alpha-D-ribose 1-diphosphate (R01049, EC 2.7.6.1). Catalysed by ribose-phosphate pyrophosphokinase: prsA (BCOUA_I1533).
  1-(5'-Phosphoribosyl)-5-amino-4-imidazolecarboxamide <=> 5-Amino-4-imidazolecarboxyamide. 1-(5'-Phosphoribosyl)-5-amino-4-imidazolecarboxamide + Diphosphate <=> 5-Amino-4-imidazolecarboxyamide + 5-Phospho-alpha-D-ribose 1-diphosphate (R04378, EC 2.4.2.7). Catalysed by adenine phosphoribosyltransferase: apt (BCOUA_I1540).
  AMP => Adenine. AMP + H2O <=> Adenine + D-Ribose 5-phosphate (R00182, EC 3.2.2.4). Catalysed by AMP nucleosidase: amn (BCOUA_I0623).
  Adenine => Hypoxanthine. Adenine + H2O <=> Hypoxanthine + Ammonia (R01244, EC 3.5.4.2). Catalysed by adenine deaminase: ade (BCOUA_II0653).
  Hypoxanthine => IMP. IMP + Diphosphate <=> Hypoxanthine + 5-Phospho-alpha-D-ribose 1-diphosphate (R01132, EC 2.4.2.8). Catalysed by hypoxanthine phosphoribosyltransferase: hpt (BCOUA_I1985).
  dAMP <=> dADP. ATP + dAMP <=> ADP + dADP (R01547, EC 2.7.4.3). Catalysed by adenylate kinase: BCOUA_I0724, adk.
  dAMP <=> Deoxyadenosine. dAMP + H2O <=> Deoxyadenosine + Orthophosphate (R02088, EC 3.1.3.5, 3.1.3.89). Catalysed by 5'/3'-nucleotidase: surE; 5'-nucleotidase: BCOUA_I0666.
  AMP <=> Adenine. AMP + Diphosphate <=> Adenine + 5-Phospho-alpha-D-ribose 1-diphosphate (R00190, EC 2.4.2.7). Catalysed by adenine phosphoribosyltransferase: apt.
  Adenosine <=> Adenine. Adenosine + Orthophosphate <=> Adenine + alpha-D-Ribose 1-phosphate (R01561, EC 2.4.2.1). Catalysed by purine-nucleoside/S-methyl-5'-thioadenosine phosphorylase / adenosine deaminase: BCOUA_I1530.
  Xanthine => Xanthosine 5'-phosphate. Xanthosine 5'-phosphate + Diphosphate <=> Xanthine + 5-Phospho-alpha-D-ribose 1-diphosphate (R02142, EC 2.4.2.22, 2.4.2.8). Catalysed by hypoxanthine phosphoribosyltransferase: hpt; xanthine phosphoribosyltransferase: BCOUA_I1046.
  Xanthosine 5'-phosphate => Xanthosine. Xanthosine 5'-phosphate + H2O <=> Xanthosine + Orthophosphate (R02719, EC 3.1.3.5). Catalysed by 5'/3'-nucleotidase: surE.
  (S)-Ureidoglycine => (S)-Ureidoglycolate. (S)-Ureidoglycine + H2O <=> (S)-Ureidoglycolate + Ammonia (R05554, EC 3.5.3.26). Catalysed by (S)-ureidoglycine aminohydrolase: BCOUA_I0346.
  (S)-Ureidoglycolate <=> Urea + Glyoxylate. (S)-Ureidoglycolate <=> Glyoxylate + Urea (R00776, EC 4.3.2.3). Catalysed by ureidoglycolate lyase: BCOUA_I0507.
  Urea => HCO3- + Ammonia. Urea + 2 H2O <=> HCO3- + 2 Ammonia (R13420, EC 3.5.1.5). Catalysed by urease subunit alpha: ureC-1 (BCOUA_I0270), ureC-2 (BCOUA_I1358); urease subunit beta: ureB-1 (BCOUA_I0269), ureB-2 (BCOUA_I1357); urease subunit gamma: ureA-1 (BCOUA_I0268), ureA-2 (BCOUA_I1356).
  ATP => AMP. ATP + H2O <=> AMP + Diphosphate (R00087, EC 3.6.1.9). Catalysed by nucleoside triphosphate diphosphatase: BCOUA_I1067.
  Guanine => GMP. GMP + Diphosphate <=> Guanine + 5-Phospho-alpha-D-ribose 1-diphosphate (R01229, EC 2.4.2.22, 2.4.2.8). Catalysed by hypoxanthine phosphoribosyltransferase: hpt; xanthine phosphoribosyltransferase: BCOUA_I1046.
  dGTP => dGMP. dGTP + H2O <=> dGMP + Diphosphate (R01855, EC 3.6.1.-). Catalysed by XTP/dITP diphosphohydrolase: BCOUA_I0175.
  dGMP <=> Deoxyguanosine. dGMP + H2O <=> Deoxyguanosine + Orthophosphate (R01968, EC 3.1.3.5, 3.1.3.89). Catalysed by 5'/3'-nucleotidase: surE; 5'-nucleotidase: BCOUA_I0666.
  dGMP <=> dGDP. ATP + dGMP <=> ADP + dGDP (R02090, EC 2.7.4.8). Catalysed by guanylate kinase: gmk.
  N6-Succino-2-amino-2'-deoxyadenylate => dZMP. N6-Succino-2-amino-2'-deoxyadenylate <=> dZMP + Fumarate (R12851, EC 4.3.2.2). Catalysed by adenylosuccinate lyase: purB.
  dZMP => dZDP. dZMP + ATP <=> dZDP + ADP (R12852, EC 2.7.4.8). Catalysed by guanylate kinase: gmk.
  dZDP => dZTP. dZDP + ATP <=> dZTP + ADP (R12853, EC 2.7.4.6). Catalysed by nucleoside-diphosphate kinase: ndk.
  dGTP => Deoxyguanosine. dGTP + H2O <=> Deoxyguanosine + Triphosphate (R01856, EC 3.1.5.1). Catalysed by dGTPase: dgt (BCOUA_I0876).
  GTP => GMP. GTP + H2O <=> GMP + Diphosphate (R00426, EC 3.6.1.9). Catalysed by nucleoside triphosphate diphosphatase: BCOUA_I1067.
  GTP => Guanosine 3'-diphosphate 5'-triphosphate. ATP + GTP <=> AMP + Guanosine 3'-diphosphate 5'-triphosphate (R00429, EC 2.7.6.5). Catalysed by GTP diphosphokinase / guanosine-3',5'-bis(diphosphate) 3'-diphosphatase: BCOUA_I0652.
  Guanosine 3'-diphosphate 5'-triphosphate <=> Guanosine 3',5'-bis(diphosphate). Guanosine 3'-diphosphate 5'-triphosphate + H2O <=> Guanosine 3',5'-bis(diphosphate) + Orthophosphate (R03409, EC 3.6.1.11, 3.6.1.40). Catalysed by exopolyphosphatase / guanosine-5'-triphosphate,3'-diphosphate pyrophosphatase: BCOUA_I0749, BCOUA_II0685.
  Guanosine 3',5'-bis(diphosphate) <=> GDP. Guanosine 3',5'-bis(diphosphate) + H2O <=> GDP + Diphosphate (R00336, EC 3.1.7.2). Catalysed by GTP diphosphokinase / guanosine-3',5'-bis(diphosphate) 3'-diphosphatase: BCOUA_I0652.
  IDP <=> ITP. ATP + IDP <=> ADP + ITP (R00722, EC 2.7.4.6). Catalysed by nucleoside-diphosphate kinase: ndk.
  ITP => IMP. ITP + H2O <=> IMP + Diphosphate (R00720, EC 3.6.1.66). Catalysed by XTP/dITP diphosphohydrolase: BCOUA_I0175; nucleoside triphosphate diphosphatase: BCOUA_I1067.
  alpha-D-Ribose 1-phosphate <=> D-Ribose 5-phosphate (R01057, EC 5.4.2.2). Catalysed by phosphoglucomutase: pgm (BCOUA_I0058).
  XTP => Xanthosine 5'-phosphate. XTP + H2O <=> Xanthosine 5'-phosphate + Diphosphate (R02720, EC 3.6.1.66). Catalysed by XTP/dITP diphosphohydrolase: BCOUA_I0175.
  dIDP <=> dITP. ATP + dIDP <=> ADP + dITP (R03530, EC 2.7.4.6). Catalysed by nucleoside-diphosphate kinase: ndk.
  dITP => 2'-Deoxyinosine 5'-phosphate. dITP + H2O <=> 2'-Deoxyinosine 5'-phosphate + Diphosphate (R03531, EC 3.6.1.66). Catalysed by XTP/dITP diphosphohydrolase: BCOUA_I0175.
  2',3'-Cyclic AMP => 3'-AMP. 2',3'-Cyclic AMP + H2O <=> 3'-AMP (R03537, EC 3.1.4.16). Catalysed by 2',3'-cyclic-nucleotide 2'-phosphodiesterase: BCOUA_I1722.
  3'-AMP => Adenosine. 3'-AMP + H2O <=> Adenosine + Orthophosphate (R01562, EC 3.1.3.6). Catalysed by 5'/3'-nucleotidase: surE.
  2',3'-Cyclic GMP => Guanosine 3'-phosphate. 2',3'-Cyclic GMP + H2O <=> Guanosine 3'-phosphate (R05135, EC 3.1.4.16). Catalysed by 2',3'-cyclic-nucleotide 2'-phosphodiesterase: BCOUA_I1722.
  Guanosine 3'-phosphate => Guanosine. Guanosine 3'-phosphate + H2O <=> Guanosine + Orthophosphate (R02148, EC 3.1.3.6). Catalysed by 5'/3'-nucleotidase: surE.
  Sulfate => Adenylyl sulfate. ATP + Sulfate <=> Diphosphate + Adenylyl sulfate (R00529, EC 2.7.7.4). Catalysed by bifunctional enzyme CysN/CysC: cysNC (BCOUA_I0194); sulfate adenylyltransferase subunit 2: cysD (BCOUA_I0193).
  Adenylyl sulfate => 3'-Phosphoadenylyl sulfate. ATP + Adenylyl sulfate <=> ADP + 3'-Phosphoadenylyl sulfate (R00509, EC 2.7.1.25). Catalysed by bifunctional enzyme CysN/CysC: cysNC.

Modules complete in this genome
  De novo purine biosynthesis, PRPP + glutamine => IMP (M00048)
  Adenine ribonucleotide biosynthesis, IMP => ADP,ATP (M00049)
  Guanine ribonucleotide biosynthesis, IMP => GDP,GTP (M00050)
  Deoxyribonucleotide biosynthesis, ADP/GDP/CDP/UDP => dATP/dGTP/dCTP/dUTP (M00053)
  PRPP biosynthesis, ribose-5P => PRPP (M00005)
  Guanine ribonucleotide degradation, GMP => Urate (M00959)
  Adenine ribonucleotide degradation, AMP => Urate (M00958)
